Starch and sucrose metabolism in Yersinia pseudotuberculosis YPIII
Subsystem of AGORA2 Yersinia pseudotuberculosis YPIII, a genome-scale metabolic model of Yersinia pseudotuberculosis YPIII, version 2.01. It holds 18 reactions and 15 genes.

1. Amylomaltase (maltotriose) (AMALT1), EC 2.4.1.25
   Maltose + maltotriose → D-glucose + Maltotetraose  (cytosol)
   Genes: g.1842.peg.672
   MetaNetX MNXR94163

2. Amylomaltase (maltotetraose) (AMALT2), EC 2.4.1.25
   Maltose + Maltotetraose → D-glucose + maltopentaose  (cytosol)
   Genes: g.1842.peg.672
   MetaNetX MNXR94164

3. Amylomaltase (maltopentaose) (AMALT3), EC 2.4.1.25
   Maltose + maltopentaose → D-glucose + Maltohexaose  (cytosol)
   Genes: g.1842.peg.672
   MetaNetX MNXR94165

4. Amylomaltase (maltohexaose) (AMALT4), EC 2.4.1.25
   Maltose + Maltohexaose → D-glucose + maltoheptaose  (cytosol)
   Genes: g.1842.peg.672
   MetaNetX MNXR94166

5. Maltodextrin phosphorylase (maltoheptaose) (MLTP3), EC 2.4.1.1
   maltoheptaose + phosphate ⇌ D-Glucose 1-phosphate + Maltohexaose  (cytosol)
   Genes: g.1842.peg.245
   MetaNetX MNXR39736

6. 3 phospho D glyceroyl phosphate alpha D glucose 1 phosphate 6 phosphotransferase (G16BPSi)
   3-Phospho-D-glyceroyl phosphate + D-Glucose 1-phosphate → 3-Phospho-D-glycerate + Alpha-D-Glucose 1,6-bisphosphate  (cytosol)
   Genes: g.1842.peg.3708

7. Glucose-1-phosphate cytidylyltransferase (EC 2.7.7.33) (G1PCT)
   CTP + D-Glucose 1-phosphate + H+ ⇌ CDPglucose + Diphosphate  (cytosol)
   Genes: g.1842.peg.2803
   MetaNetX MNXR71287

8. D Glucose 1 phosphate D glucose 1 phosphate 6 phosphotransferase irreversible (G1PPTi)
   2 D-Glucose 1-phosphate + H+ → Alpha-D-Glucose 1,6-bisphosphate + D-glucose  (cytosol)
   Genes: g.1842.peg.423

9. Maltodextrin phosphorylase (maltopentaose) (MLTP1), EC 2.4.1.1
   maltopentaose + phosphate ⇌ D-Glucose 1-phosphate + Maltotetraose  (cytosol)
   Genes: g.1842.peg.245
   MetaNetX MNXR83380

10. Maltodextrin phosphorylase (maltohexaose) (MLTP2), EC 2.4.1.1
   Maltohexaose + phosphate ⇌ D-Glucose 1-phosphate + maltopentaose  (cytosol)
   Genes: g.1842.peg.245
   MetaNetX MNXR39735

11. 1,4-beta-D-Glucan glucohydrolase, reversible (BGLAr), EC 3.2.1.21
   cellobiose + H2O ⇌ 2 beta D-glucose  (cytosol)
   Genes: g.1842.peg.4151 or g.1842.peg.2130
   MetaNetX MNXR14507

12. beta-glucoside kinase, cellobiose kinase (CELLBK)
   ATP + cellobiose → 6-Phospho-beta-D-glucosyl-(1,4)-D-glucose + ADP + H+  (cytosol)
   Genes: g.1842.peg.334
   MetaNetX MNXR26477

13. glycogen synthase (ADPGlc) (GLCS1), EC 2.4.1.21
   ADP alpha-D-glucoside(2-) → ADP + Glycogen + H+  (cytosol)
   Genes: g.1842.peg.513
   MetaNetX MNXR80378

14. glycogen phosphorylase (GLCP)
   Glycogen + phosphate → D-Glucose 1-phosphate  (cytosol)
   Genes: g.1842.peg.245 or g.1842.peg.278
   MetaNetX MNXR93939

15. Alpha-Glucosidase (MALT), EC 3.2.1.20
   H2O + Maltose → 2 D-glucose  (cytosol)
   Genes: g.1842.peg.135 or g.1842.peg.2083
   KEGG R00028; MetaNetX MNXR101350

16. maltose-6-phosphate hydrolase (MALT6PH), EC 3.2.1.122
   H2O + Maltose 6-phosphate → D-Glucose 6-phosphate + D-glucose  (cytosol)
   MetaNetX MNXR93691

17. trehalose-6-phosphate hydrolase (TRE6PH), EC 3.2.1.93
   H2O + alpha,alpha-Trehalose 6-phosphate → D-Glucose 6-phosphate + D-glucose  (cytosol)
   Genes: g.1842.peg.4299
   MetaNetX MNXR93690

18. UDPglucose Pyrophosphohydrolase (UDPGP), EC 3.6.1.45, 3.6.1.8, 3.6.1.9
   H2O + UDPglucose → D-Glucose 1-phosphate + 2 H+ + UMP  (cytosol)
   Genes: g.1842.peg.2254 or g.1842.peg.2354
   KEGG R00287; MetaNetX MNXR105070